Nucleotide salvage pathway in Escherichia coli 97 0259
Subsystem of AGORA2 Escherichia coli 97 0259, a genome-scale metabolic model of Escherichia coli 97 0259, version 2.01. It holds 4 reactions and 6 genes.

1. Adenine Phosphoribosyltransferase (ADPT), EC 2.4.2.7, 2.4.2.8
   Adenine + 5-Phospho-alpha-D-ribose 1-diphosphate => AMP + Diphosphate  (cytosol)
   Genes: WP_000127356.1 or EC990741_RS13075
   Rhea 16612; KEGG R00190; MetaNetX MNXR95482

2. Guanine Phosphoribosyltransferase (GUAPRT), EC 2.4.2.22, 2.4.2.7, 2.4.2.8
   Guanine + 5-Phospho-alpha-D-ribose 1-diphosphate => GMP + Diphosphate  (cytosol)
   Genes: EC990741_RS02710 or EC990741_RS11990
   Rhea 25427; KEGG R01229; MetaNetX MNXR100409

3. Hypoxanthine Phosphoribosyltransferase (Hypoxanthine) (HXPRT), EC 2.4.2.8
   Hypoxanthine + 5-Phospho-alpha-D-ribose 1-diphosphate => IMP + Diphosphate  (cytosol)
   Genes: EC990741_RS02710
   Rhea 17976; KEGG R01132; MetaNetX MNXR100752

4. uracil phosphoribosyltransferase (UPPRT), EC 2.4.2.9
   5-Phospho-alpha-D-ribose 1-diphosphate + uracil => Diphosphate + UMP  (cytosol)
   Genes: unknown gene and (WP_001295473.1 or EC990741_RS08375)
   KEGG R00966; MetaNetX MNXR105142